One subsystem of SRR9220096.asm1 (Gibbons-Lab/2021_microbiome_course_data), a genome-scale metabolic model of an organism or community that the file does not name: 3 reactions and 1 gene.
The model file names no subsystems; reactions are grouped by the subsystem or pathway that their identifiers have in BiGG, VMH, KEGG or MetaCyc, so a group may be only a fragment of its pathway.

1. GDOCBIK
   Adenosyl cobinamide + GTP ⇌ Adenosyl cobinamide phosphate + GDP + H+  (cytosol)

2. SAMU3
   S-Adenosyl-L-methionine + 7 H+ + Uroporphyrinogen III → S-Adenosyl-L-homocysteine + Precorrin-1  (cytosol)
   Genes: k141_17_4

3. ALMPC
   S-Adenosyl-L-methionine + Precorrin-1 → S-Adenosyl-L-homocysteine + Dihydrosirohydrochlorin + 8 H+  (cytosol)
   Genes: k141_17_4

Subsystem: Vitamin B12 and protoheme metabolism